Pyruvate metabolism in Klebsiella pneumoniae UHKPC81
Subsystem of AGORA2 Klebsiella pneumoniae UHKPC81, a genome-scale metabolic model of Klebsiella pneumoniae UHKPC81, version 2.01. It holds 38 reactions and 92 genes.
Reactions are grouped by the subsystem they have in other AGORA2 strains.

reaction | equation | compartment | EC | gene rule | PMID
2HAGH: S-(2-Hydroxyacyl)glutathione hydrolase | H2O + S-(2-Hydroxyacyl)glutathione <=> 2-Hydroxy carboxylate + Reduced glutathione | cytoplasm | - | WP_002916589.1 | -
LGTHL: Lactoylglutathione Lyase | Reduced glutathione + methylglyoxal => (R)-S-lactoylglutathionate(1-) | cytoplasm | 4.4.1.5 | HK36_RS28605 or WP_002907764.1 or HK36_RS00185 | -
GLYOX: Hydroxyacylglutathione Hydrolase | H2O + (R)-S-lactoylglutathionate(1-) => Reduced glutathione + H+ + D-lactate | cytoplasm | 3.1.2.6 | WP_020801736.1 or HK36_RS21450 or WP_002916589.1 | -
D_LACD: D-Lactate dehydrogenase irreversible | 2 Ferricytochrome c + D-lactate => 2 Ferrocytochrome C + 2 H+ + Pyruvate | cytoplasm | 1.1.2.4, 1.1.2.5 | WP_002912827.1 or HK36_RS23005 or HK36_RS11230 | -
ACHBS: 2-aceto-2-hydroxybutanoate synthase | 2-Oxobutanoate + H+ + Pyruvate => (S)-2-Aceto-2-hydroxybutanoate + CO2 | cytoplasm | 2.2.1.6 | WP_004151180.1 or WP_004173858.1 | -
ACTLDCCL: acetylenedicarboxylate carboxy-lyase (pyruvate-forming) | Acetylenedicarboxylate + H2O + H+ <=> CO2 + Pyruvate | cytoplasm | - | WP_020802363.1 | -
HOHPL: 4-hydroxy-2-oxohexanoate pyruvate-lyase (propanal-forming) | Propanal + Pyruvate <=> 4-Hydroxy-2-oxohexanoate | cytoplasm | - | WP_020801860.1 or HK36_RS18675 | -
LDH_D: D-Lactate Dehydrogenase | D-lactate + NAD+ <=> H+ + NADH + Pyruvate | cytoplasm | 1.1.1.28 | WP_002912827.1 or HK36_RS23005 or HK36_RS11230 or HK36_RS11230 or WP_002912827.1 or HK36_RS23005 | -
PFL: pyruvate formate lyase | CoA + Pyruvate => Acetyl-CoA + Formate | cytoplasm | 2.3.1.54 | HK36_RS25355 or HK36_RS19590 or HK36_RS18375 or HK36_RS07325 or HK36_RS25350 or HK36_RS07330 | -
ACALD: acetaldehyde dehydrogenase (acetylating) | Acetaldehyde + CoA + NAD+ <=> Acetyl-CoA + H+ + NADH | cytoplasm | 1.2.1.10 | HK36_RS25070 or WP_020801875.1 or HK36_RS05295 | -
ACCOACL: Acetyl-CoA:carbon-dioxide ligase (ADP-forming) | Acetyl-CoA + Carboxybiotin-carboxyl-carrier protein => Holocarboxylase (biotin covalent bound to Lys residue of apoC) + Malonyl-CoA | cytoplasm | 6.4.1.2 | HK36_RS21695 and HK36_RS17670 | -
POR4: Pyruvate-flavodoxin oxidoreductase (EC 1.2.7.-) | Acetyl-CoA + CO2 + Reduced ferredoxin <=> CoA + Oxidized ferredoxin + H+ + Pyruvate | cytoplasm | 1.2.7.1 | HK36_RS11215 | -
POX: pyruvate oxidase | H2O + Pyruvate + Ubiquinone-8 => Acetate + CO2 + Ubiquinol-8 | cytoplasm | 1.2.2.2 | HK36_RS24375 | -
ACKr: acetate kinase | Acetate + ATP <=> Acetyl phosphate + ADP | cytoplasm | 2.7.2.1 | WP_002913195.1 or HK36_RS19585 or HK36_RS17795 or HK36_RS19585 or WP_015958924.1 | -
ACYP_2: acylphosphatase (2) | Acetyl phosphate + H2O => Acetate + H+ + phosphate | cytoplasm | 3.6.1.7 | HK36_RS13430 | -
PTAr: phosphotransacetylase | Acetyl-CoA + phosphate <=> Acetyl phosphate + CoA | cytoplasm | 2.3.1.8 | WP_002913196.1 or HK36_RS17790 or WP_004185055.1 | -
PYRDC: pyruvate decarboxylase | H+ + Pyruvate => Acetaldehyde + CO2 | cytoplasm | 4.1.1.1 | HK36_RS20450 or HK36_RS20450 | -
PYROX: pyruvate oxidase | H+ + O2 + phosphate + Pyruvate => Acetyl phosphate + CO2 + Hydrogen peroxide | cytoplasm | 1.2.3.3 | WP_004176700.1 | -
FHL: Formate-hydrogen lyase | Formate + H+ => CO2 + Hydrogen | cytoplasm | 1.2.1.2, 1.12.1.2 | - | -
LDH_D2: D-lactate dehydrogenase | D-lactate + Ubiquinone-8 => Pyruvate + Ubiquinol-8 | cytoplasm | 1.1.2.4 | HK36_RS11230 or WP_002912827.1 or HK36_RS23005 | -
3SCITMCOAHL: L-Citramalyl-CoA hydro-lyase | (3S)-citramalyl-CoA(5-) <=> H2O + itaconyl-CoA(5-) | cytoplasm | - | HK36_RS07550 | -
AACGLYDH: aldehyde dehydrogenase (aminoacetaldehyde, nad[c]) | Aminoacetaldehyde + H2O + NAD+ <=> Glycine + 2 H+ + NADH | cytoplasm | 1.2.1.3 | HK36_RS17345 or WP_004151779.1 or HK36_RS11790 or WP_004174747.1 or WP_004143947.1 or WP_004152003.1 or WP_004151568.1 or WP_002901243.1 or WP_004214397.1 or WP_004178887.1 or WP_004176383.1 or HK36_RS14665 | -
ACTD: acetoin dehydrogenase | (R)-Acetoin + NAD+ => Diacetyl + H+ + NADH | cytoplasm | 1.1.1.5 | HK36_RS00515 | -
ACTNR: (R)-Acetoin racemase | (R)-Acetoin <=> (S)-Acetoin | cytoplasm | - | HK36_RS01380 or HK36_RS08160 or HK36_RS12385 or WP_002920259.1 | -
AKGS: 2-Oxogluterate synthase | CO2 + NADH + Succinyl-CoA => 2-Oxoglutarate + CoA + NAD+ | cytoplasm | 1.2.4.2, 1.8.1.4, 2.3.1.61 | HK36_RS04435 or HK36_RS04440 | -
ALCD19: alcohol dehydrogenase (glycerol) | D-Glyceraldehyde + H+ + NADH <=> Glycerol + NAD+ | cytoplasm | 1.1.1.1 | WP_020801964.1 or WP_004151164.1 or HK36_RS09285 or HK36_RS00310 or HK36_RS23415 or HK36_RS16900 or WP_020802428.1 or HK36_RS13925 or WP_020802366.1 or WP_032447607.1 or HK36_RS05050 or WP_004178400.1 or HK36_RS05295 or WP_020802314.1 | -
ALCDPPAL: alcohol dehydrogenase Propanal | H+ + NADH + Propanal <=> NAD+ + 1-Propanol | cytoplasm | - | WP_004150927.1 or HK36_RS15150 | -
DHAPT: Dihydroxyacetone phosphotransferase | glycerone + Phosphoenolpyruvate => Dihydroxyacetone phosphate + Pyruvate | cytoplasm | 2.7.1.121 | HK36_RS15190 or HK36_RS15190 or HK36_RS15190 or HK36_RS15185 or HK36_RS15190 or HK36_RS15180 | -
MGSA: Methylglyoxal Synthase | Dihydroxyacetone phosphate => methylglyoxal + phosphate | cytoplasm | 4.2.3.3 | HK36_RS05820 or WP_002898432.1 | -
HEDCHL: 2-Hydroxyethylenedicarboxylate hydro-lyase | enol-Oxaloacetate <=> Acetylenedicarboxylate + H2O | cytoplasm | - | WP_020802363.1 | -
LCADi: Lactaldehyde Dehydrogenase | H2O + (S)-lactaldehyde + NAD+ => 2 H+ + L-lactate + NADH | cytoplasm | 1.2.1.22 | HK36_RS03215 or HK36_RS11445 | -
LACL: S lactate acetaldehyde lyase formate forming | L-lactate => Acetaldehyde + Formate | cytoplasm | - | HK36_RS12395 or HK36_RS02200 | -
L_LACD: L-Lactate dehydrogenase, irreversible | 2 Ferricytochrome c + L-lactate => 2 Ferrocytochrome C + 2 H+ + Pyruvate | cytoplasm | - | HK36_RS18830 or HK36_RS09265 or WP_020802420.1 or HK36_RS16490 | -
L_LACD2: L-Lactate dehydrogenase (ubiquinone) | L-lactate + Ubiquinone-8 => Pyruvate + Ubiquinol-8 | cytoplasm | 1.1.2.3 | HK36_RS16490 or WP_020802420.1 or HK36_RS18830 or HK36_RS09265 | -
L_LACD3: L-Lactate dehydrogenase (menaquinone) | L-lactate + Menaquinone 8 => Menaquinol 8 + Pyruvate | cytoplasm | 1.1.2.3 | HK36_RS16490 or WP_020802420.1 or HK36_RS09265 or HK36_RS18830 | -
LCAR2: Lactaldehyde reductase (glycolaldehyde) | glycolaldehyde + H+ + NADH <=> 1,2-Ethanediol + NAD+ | cytoplasm | - | HK36_RS04175 or WP_002882871.1 or WP_004149581.1 | -
ME2: Malic Enzyme (NADP) | L-malate + NADP+ => CO2 + NADPH + Pyruvate | cytoplasm | 1.1.1.40 | HK36_RS25030 or WP_004185057.1 | -
PPC: phosphoenolpyruvate carboxylase | CO2 + H2O + Phosphoenolpyruvate => H+ + Oxaloacetate + phosphate | cytoplasm | 4.1.1.31 | HK36_RS03395 or WP_004181636.1 | -